Pyruvate metabolism - Francisella philomiragia O#319-029
KEGG pathway fpi00620
Organism: Francisella philomiragia O#319-029 (Prokaryotes > Bacteria > other Gammaproteobacteria > Francisella)
The steps and any description are KEGG's general ones. This genome's genes are matched to them by orthology.
Class: Metabolism > Carbohydrate metabolism

Pyruvate oxidation, pyruvate => acetyl-CoA (module M00307, complete in this genome):
1) Pyruvate + Thiamin diphosphate => 2-(alpha-Hydroxyethyl)thiamine diphosphate. Pyruvate + Thiamin diphosphate <=> 2-(alpha-Hydroxyethyl)thiamine diphosphate + CO2 (R00014, EC 1.2.4.1). Catalysed by pyruvate dehydrogenase E1 component: aceE (BF30_1430).
2) 2-(alpha-Hydroxyethyl)thiamine diphosphate + Enzyme N6-(lipoyl)lysine <=> [Dihydrolipoyllysine-residue acetyltransferase] S-acetyldihydrolipoyllysine + Thiamin diphosphate (R03270, EC 1.2.4.1). Catalysed by pyruvate dehydrogenase E1 component: aceE.
3) [Dihydrolipoyllysine-residue acetyltransferase] S-acetyldihydrolipoyllysine <=> Acetyl-CoA + Enzyme N6-(dihydrolipoyl)lysine. Acetyl-CoA + Enzyme N6-(dihydrolipoyl)lysine <=> CoA + [Dihydrolipoyllysine-residue acetyltransferase] S-acetyldihydrolipoyllysine (R02569, EC 2.3.1.12). Catalysed by pyruvate dehydrogenase E2 component (dihydrolipoyllysine-residue acetyltransferase): aceF (BF30_1431).
- Alternative to steps 1-3: Pyruvate => Acetyl-CoA. Pyruvate + CoA + NAD+ <=> Acetyl-CoA + CO2 + NADH + H+ (R00209, EC 1.2.1.104). Catalysed by pyruvate dehydrogenase E1 component: aceE; dihydrolipoyl dehydrogenase: lpdA (BF30_1432); pyruvate dehydrogenase E2 component (dihydrolipoyllysine-residue acetyltransferase): aceF.
4) Enzyme N6-(dihydrolipoyl)lysine <=> Enzyme N6-(lipoyl)lysine. Enzyme N6-(dihydrolipoyl)lysine + NAD+ <=> Enzyme N6-(lipoyl)lysine + NADH + H+ (R07618, EC 1.8.1.4). Catalysed by dihydrolipoyl dehydrogenase: lpdA.

Phosphate acetyltransferase-acetate kinase pathway, acetyl-CoA => acetate (module M00579, complete in this genome):
1) Acetyl-CoA <=> Acetyl phosphate. Acetyl-CoA + Orthophosphate <=> CoA + Acetyl phosphate (R00230, EC 2.3.1.8). Catalysed by phosphate acetyltransferase: pta (BF30_907).
2) Acetyl phosphate <=> Acetate. ATP + Acetate <=> ADP + Acetyl phosphate (R00315, EC 2.7.2.1). Catalysed by acetate kinase: ackA (BF30_908).

CAM (Crassulacean acid metabolism), dark (module M00168, complete in this genome):
1) Phosphoenolpyruvate + CO2 => Oxaloacetate. Orthophosphate + Oxaloacetate <=> H2O + Phosphoenolpyruvate + CO2 (R00345, EC 4.1.1.31). Catalysed by phosphoenolpyruvate carboxylase: BF30_815.
2) Oxaloacetate <=> (S)-Malate. (S)-Malate + NAD+ <=> Oxaloacetate + NADH + H+ (R00342, EC 1.1.1.37). Catalysed by malate dehydrogenase: mdh (BF30_1895).

Further reactions:
- Pyruvate <=> Phosphoenolpyruvate. ATP + Pyruvate + Orthophosphate <=> AMP + Phosphoenolpyruvate + Diphosphate (R00206, EC 2.7.9.1). Catalysed by pyruvate, orthophosphate dikinase: ppdK (BF30_977).
- Phosphoenolpyruvate => Pyruvate. ATP + Pyruvate <=> ADP + Phosphoenolpyruvate (R00200, EC 2.7.1.40). Catalysed by pyruvate kinase: pyk (BF30_1613).
- Acetate <=> Acetyl adenylate. ATP + Acetate <=> Diphosphate + Acetyl adenylate (R00316, EC 6.2.1.1). Catalysed by acetyl-CoA synthetase: acs (BF30_139).
- Acetyl adenylate <=> Acetyl-CoA. Acetyl adenylate + CoA <=> AMP + Acetyl-CoA (R00236, EC 6.2.1.1). Catalysed by acetyl-CoA synthetase: acs.
- (S)-Malate <=> Pyruvate. (S)-Malate + NAD+ <=> Pyruvate + CO2 + NADH + H+ (R00214, EC 1.1.1.38). Catalysed by malate dehydrogenase (oxaloacetate-decarboxylating): BF30_586.
- Acetyl-CoA => Malonyl-CoA. ATP + Acetyl-CoA + HCO3- <=> ADP + Orthophosphate + Malonyl-CoA (R00742, EC 6.4.1.2). Catalysed by acetyl-CoA carboxylase, biotin carboxylase subunit: accC (BF30_448); acetyl-CoA carboxylase carboxyl transferase subunit alpha: accA (BF30_1376); acetyl-CoA carboxylase carboxyl transferase subunit beta: accD (BF30_747); acetyl-CoA carboxylase biotin carboxyl carrier protein: accB (BF30_449).
- Acetyl-CoA => alpha-Isopropylmalate. alpha-Isopropylmalate + CoA <=> Acetyl-CoA + 3-Methyl-2-oxobutanoic acid + H2O (R01213, EC 2.3.3.13). Catalysed by 2-isopropylmalate synthase: BF30_979.
- (R)-Lactate => Pyruvate. (R)-Lactate + Acceptor <=> Pyruvate + Reduced acceptor (R00297, EC 1.1.99.6). Catalysed by D-lactate dehydrogenase: BF30_1875, BF30_182.
- Oxaloacetate <=> Phosphoenolpyruvate. ATP + Oxaloacetate <=> ADP + Phosphoenolpyruvate + CO2 (R00341, EC 4.1.1.49). Catalysed by phosphoenolpyruvate carboxykinase (ATP): BF30_472.
- Phosphoenolpyruvate => Pyruvate. Nucleoside triphosphate + Pyruvate <=> NDP + Phosphoenolpyruvate (R02320, EC 2.7.1.40). Catalysed by pyruvate kinase: pyk.
- (S)-Malate <=> Fumarate. (S)-Malate <=> Fumarate + H2O (R01082, EC 4.2.1.2). Catalysed by fumarate hydratase, class I: BF30_684; fumarate hydratase, class II: fumC (BF30_806).
- (S)-Lactate => Pyruvate. (S)-Lactate + 2 Ferricytochrome c <=> Pyruvate + 2 Ferrocytochrome c + 2 H+ (R00196, EC 1.1.2.3). Catalysed by L-lactate dehydrogenase (cytochrome): BF30_809, BF30_1871.
- Ethanol <=> Acetaldehyde. Ethanol + NAD+ <=> Acetaldehyde + NADH + H+ (R00754, EC 1.1.1.1). Catalysed by S-(hydroxymethyl)glutathione dehydrogenase / alcohol dehydrogenase: BF30_619.
- (R)-S-Lactoylglutathione => (R)-Lactate. (R)-S-Lactoylglutathione + H2O <=> Glutathione + (R)-Lactate (R01736, EC 3.1.2.6). Catalysed by hydroxyacylglutathione hydrolase: BF30_1567.
- (R)-S-Lactoylglutathione <=> Methylglyoxal. (R)-S-Lactoylglutathione <=> Glutathione + Methylglyoxal (R02530, EC 4.4.1.5). Catalysed by lactoylglutathione lyase: gloA (BF30_1719), BF30_682.

Modules complete in this genome:
- Phosphate acetyltransferase-acetate kinase pathway, acetyl-CoA => acetate (M00579)
- CAM (Crassulacean acid metabolism), dark (M00168)
- Pyruvate oxidation, pyruvate => acetyl-CoA (M00307)
